Path2Models BMID000000140675: Naphthalene degradation
Organism: Bacillus anthracis str. Ames
7 reactions and 9 genes.
The model assigns no subsystems; reactions are grouped by the KEGG pathway of their KEGG reaction, so a group may be only a fragment of its pathway. Arrows are two-way because the pipeline did not curate directions.

- H2O + 2-Naphthoyl-CoA <=> 2 H(+) + CoA + 2-naphthoate in the intracellular. R07881 (EC 2.8.3.-), encoded by BA_1862 or BA_2296.
- H2O + NADP(+) + 2,5-dihydroxybenzoate <=> H(+) + salicylate + dioxygen + NADPH in the intracellular. salicylate,NADPH:oxygen oxidoreductase (5-hydroxylating) (EC 1.14.13.-), encoded by BA_3564.
- H2O + (1-naphthyl)methanol + NAD(+) <=> H(+) + NADH(2-) + dioxygen + 1-methylnaphthalene in the intracellular. R06916 (EC 1.14.13.-), encoded by BA_3564.
- H(+) + NADH(2-) + 1-naphthaldehyde <=> (1-naphthyl)methanol + NAD(+) in the intracellular. 1-hydroxymethylnaphthalene:NAD+ oxidoreductase (EC 1.1.1.1), encoded by BA_2222 or BA_2267 or BA_2588 or BA_3131 or BA_3566 or BA_4599.
- H2O + (2-naphthyl)methanol + NAD(+) <=> H(+) + NADH(2-) + dioxygen + 2-methylnaphthalene in the intracellular. R06926 (EC 1.14.13.-), encoded by BA_3564.
- H(+) + NADH(2-) + 2-naphthaldehyde <=> (2-naphthyl)methanol + NAD(+) in the intracellular. (2-naphthyl)methanol:NAD+ oxidoreductase (EC 1.1.1.1, 1.1.1.90), encoded by BA_2222 or BA_2267 or BA_2588 or BA_3131 or BA_3566 or BA_4599.
- H2O + NAD(+) + 2,5-dihydroxybenzoate <=> H(+) + NADH(2-) + salicylate + dioxygen in the intracellular. R07709 (EC 1.14.13.-), encoded by BA_3564.